One subsystem of KBase model GCF_000177635.2, a genome-scale metabolic model of Desulfurispirillum indicum S5: 19 reactions and 19 genes.
The model file names no subsystems; reactions are grouped by the subsystem or pathway that their identifiers have in BiGG, VMH, KEGG or MetaCyc, so a group may be only a fragment of its pathway.

1. ATP:shikimate 3-phosphotransferase, EC 2.7.1.71
   ATP + Shikimate ⇌ ADP + H+ + 3-phosphoshikimate  (cytosol)
   Genes: SELIN_RS09455
   KEGG R02412

2. Phosphoenolpyruvate:3-phosphoshikimate 5-O-(1-carboxyvinyl)-transferase, EC 2.5.1.19
   Phosphoenolpyruvate + 3-phosphoshikimate ⇌ Phosphate + 5-O--1-Carboxyvinyl-3-phosphoshikimate  (cytosol)
   Genes: SELIN_RS03705
   KEGG R03460

3. 5-O-(1-Carboxyvinyl)-3-phosphoshikimate phosphate-lyase (chorismate-forming), EC 4.2.3.5
   5-O--1-Carboxyvinyl-3-phosphoshikimate → Phosphate + Chorismate  (cytosol)
   Genes: SELIN_RS09450
   KEGG R01714

4. Chorismate pyruvate-lyase (amino-accepting), EC 4.1.3.27
   L-Glutamine + Chorismate → Pyruvate + L-Glutamate + H+ + Anthranilate  (cytosol)
   Genes: SELIN_RS08505 and SELIN_RS08510
   KEGG R00986

5. N-(5-Phospho-D-ribosyl)anthranilate:pyrophosphate phosphoribosyl-transferase, EC 2.4.2.18
   Anthranilate + PRPP → PPi + H+ + N-5-phosphoribosyl-anthranilate  (cytosol)
   Genes: SELIN_RS11135
   KEGG R01073

6. N-(5-Phospho-beta-D-ribosyl)anthranilate ketol-isomerase, EC 5.3.1.24
   N-5-phosphoribosyl-anthranilate ⇌ 1-(2-carboxyphenylamino)-1-deoxyribulose 5-phosphate  (cytosol)
   Genes: SELIN_RS11145
   KEGG R03509

7. 1-(2-Carboxyphenylamino)-1-deoxy-D-ribulose-5-phosphate carboxy-lyase(cyclizing), EC 4.1.1.48
   H+ + 1-(2-carboxyphenylamino)-1-deoxyribulose 5-phosphate → H2O + CO2 + Indoleglycerol phosphate  (cytosol)
   Genes: SELIN_RS11140
   KEGG R03508

8. (1S,2R)-1-C-(indol-3-yl)glycerol 3-phosphate D-glyceraldehyde-3-phosphate-lyase, EC 4.1.2.8, 4.2.1.20
   Indoleglycerol phosphate ⇌ Glyceraldehyde3-phosphate + indol  (cytosol)
   Genes: SELIN_RS10645 and SELIN_RS00820
   KEGG R02340

9. L-serine hydro-lyase (adding indole; L-tryptophan-forming), EC 4.2.1.122, 4.2.1.20
   L-Serine + indol → H2O + L-Tryptophan  (cytosol)
   Genes: SELIN_RS10645 and SELIN_RS00820
   KEGG R00674

10. chorismate pyruvate-lyase (amino-accepting; anthranilate-forming), EC 4.1.3.27
   NH3 + Chorismate → H2O + Pyruvate + H+ + Anthranilate  (cytosol)
   Genes: SELIN_RS08505 and SELIN_RS08510
   KEGG R00985

11. Chorismate pyruvatemutase, EC 5.4.99.5
   Chorismate → Prephenate  (cytosol)
   KEGG R01715

12. Prephenate:NAD+ oxidoreductase(decarboxylating), EC 1.3.1.12
   NAD + Prephenate → NADH + CO2 + p-hydroxyphenylpyruvate  (cytosol)
   Genes: SELIN_RS03700
   KEGG R01728

13. Prephenate:NADP+ oxidoreductase(decarboxylating), EC 1.3.1.13
   NADP + Prephenate → NADPH + CO2 + p-hydroxyphenylpyruvate  (cytosol)
   Genes: SELIN_RS03700
   KEGG R01730

14. prephenate hydro-lyase (decarboxylating; phenylpyruvate-forming), EC 4.2.1.51, 4.2.1.91
   H+ + Prephenate → H2O + CO2 + Phenylpyruvate  (cytosol)
   Genes: SELIN_RS03690
   KEGG R01373

15. L-arogenate:2-oxoglutarate aminotransferase, EC 2.6.1.57, 2.6.1.78
   Oxaloacetate + Pretyrosine ⇌ L-Aspartate + Prephenate  (cytosol)
   Genes: SELIN_RS03695
   KEGG R01731

16. Shikimate:NADP+ 3-oxidoreductase, EC 1.1.1.25, 1.1.1.282
   NADP + Shikimate ⇌ NADPH + H+ + 3-Dehydroshikimate  (cytosol)
   Genes: SELIN_RS01275
   KEGG R02413

17. Phosphoenolpyruvate:D-erythrose-4-phosphate C-(1-carboxyvinyl)transferase (phosphate hydrolysing, 2-carboxy-2-oxoethyl-forming), EC 2.5.1.54, 4.1.2.15
   H2O + Phosphoenolpyruvate + D-Erythrose4-phosphate → Phosphate + DAHP  (cytosol)
   Genes: SELIN_RS07750 and SELIN_RS06970 and SELIN_RS09510
   KEGG R01826

18. 2-Dehydro-3-deoxy-D-arabino-heptonate 7-phosphate phosphate-lyase (cyclyzing), EC 4.2.3.4
   DAHP → Phosphate + 5-Dehydroquinate  (cytosol)
   Genes: SELIN_RS09460
   KEGG R03083

19. 3-Dehydroquinate hydro-lyase, EC 4.2.1.10
   5-Dehydroquinate → H2O + 3-Dehydroshikimate  (cytosol)
   Genes: SELIN_RS09470
   KEGG R03084

Subsystem: Phenylalanine, tyrosine and tryptophan biosynthesis